Transport, Outer Membrane in an organism or community that the file does not name
Subsystem of B_bin.33 (SizheQiu/OralMicroIX), a genome-scale metabolic model of an organism or community that the file does not name. It holds 5 reactions.
The model file names no subsystems; reactions are grouped by the subsystem or pathway that their identifiers have in BiGG, VMH, KEGG or MetaCyc, so a group may be only a fragment of its pathway.

1. D ornithine transport via diffusion  extracellular to periplasm
   D-Ornithine [extracellular space] <-> D-Ornithine [periplasm]

2. Homocysteine transport  extracellular
   L-Homocysteine [extracellular space] <-> L-Homocysteine [periplasm]

3. Cytosine transport in via diffusion
   5-Methylcytosine [extracellular space] <-> 5-Methylcytosine [periplasm]

4. Siroheme ton dependend transport system  extracellular to periplasm
   H+ [periplasm] + Siroheme [extracellular space] -> H+ [cytosol] + Siroheme [periplasm]

5. FAD transport, outer membrane
   Flavin adenine dinucleotide oxidized [periplasm] <-> Flavin adenine dinucleotide oxidized [extracellular space]